Lactobacillus kimchicus JCM 15530 (Tjmoutinho/Lactobacillus): Tryptophan metabolism
Organism: Secundilactobacillus kimchicus JCM 15530
3 reactions and 2 genes.
The model file names no subsystems; reactions are grouped by the subsystem or pathway that their identifiers have in BiGG, VMH, KEGG or MetaCyc, so a group may be only a fragment of its pathway.

reaction | equation | compartment | EC | gene rule | PMID
rxn03366_c: rxn03366 | H2O + NADP + 5-(2'-Formylethyl)-4,6-dihydroxypicolinate <=> NADPH + 2 H+ + 5-(2'-Carboxyethyl)-4,6-dihydroxypicolinate | cytosol | 1.2.1.- | 1302272_._5_._peg_._972 | -
rxn03365_c: rxn03365 | H2O + NAD + 5-(2'-Formylethyl)-4,6-dihydroxypicolinate <=> NADH + 2 H+ + 5-(2'-Carboxyethyl)-4,6-dihydroxypicolinate | cytosol | 1.2.1.- | 1302272_._5_._peg_._972 | -
rxn02222_c: Indole-3-acetamide amidohydrolase | H2O + Indole-3-acetamide => NH3 + Indoleacetate | cytosol | 3.5.1.4 | 1302272_._5_._peg_._2377 | -

Genes: 1302272_._5_._peg_._972, 1302272_._5_._peg_._2377